One subsystem of Model Exported from COBRA Toolbox (emilpaulitz/PCM), a genome-scale metabolic model of an organism or community that the file does not name: 11 reactions and 7 genes.

1. L-Leucine:2-oxoglutarate aminotransferase, EC 2.6.1.42
   alpha-Ketoglutarate, 2-Oxoglutarate + L-Leucine + 0.0861226 prot_G00808 → Glutamate + 4-Methyl-2-oxopentanoate  (chloroplast)
   Genes: ATTaz_0_3G45320

2. L-Leucine:2-oxoglutarate aminotransferase (reversible), EC 2.6.1.42
   Glutamate + 4-Methyl-2-oxopentanoate + 0.148869 prot_G00808 → alpha-Ketoglutarate, 2-Oxoglutarate + L-Leucine  (chloroplast)
   Genes: ATTaz_0_3G45320

3. acetyl-CoA:3-methyl-2-oxobutanoate C-acetyltransferase (thioester-hydrolysing, carboxymethyl-forming);, EC 2.3.3.13
   H2O, water + [FA0705] CoA 2:0 [Acetyl coenzyme A] + 3-Methyl-2-oxobutanoate + 0.0353549 prot_G00306 → H+, proton + alpha-Isopropylmalate + CoA  (chloroplast)
   Genes: ATTaz_0_1G26870

4. 2-Isopropylmalate hydro-lyase, EC 4.2.1.33
   2 H+, proton + alpha-Isopropylmalate + 7.76034e-05 prot_G00451 + 0.000159793 prot_G01084 → H2O, water + 2-Isopropylmaleate  (chloroplast)
   Genes: ATTaz_0_2G42030 and ATTaz_0_4G20340

5. acetyl-CoA:3-methyl-2-oxobutanoate C-acetyltransferase (thioester-hydrolysing, carboxymethyl-forming);, EC 2.3.3.13
   H2O, water + [FA0705] CoA 2:0 [Acetyl coenzyme A] + 3-Methyl-2-oxobutanoate + 0.0349877 prot_G00274 → H+, proton + alpha-Isopropylmalate + CoA  (chloroplast)
   Genes: ATTaz_0_1G65360

6. 3-Isopropylmalate hydro-lyase, EC 4.2.1.33
   2 H+, proton + (2R,3S)-3-Isopropylmalate + 7.76034e-05 prot_G00451 + 0.000159793 prot_G01084 → H2O, water + 2-Isopropylmaleate  (chloroplast)
   Genes: ATTaz_0_2G42030 and ATTaz_0_4G20340

7. acetyl-CoA:3-methyl-2-oxobutanoate C-acetyltransferase (thioester-hydrolysing, carboxymethyl-forming);, EC 2.3.3.13
   H2O, water + [FA0705] CoA 2:0 [Acetyl coenzyme A] + 3-Methyl-2-oxobutanoate + 0.0283204 prot_G01417 → H+, proton + alpha-Isopropylmalate + CoA  (chloroplast)
   Genes: ATTaz_0_5G29800

8. (2R,3S)-3-isopropylmalate:NAD+ oxidoreductase, EC 1.1.1.85
   H+, proton + (2R,3S)-3-Isopropylmalate + NAD+ + 1.47944 prot_G00202 → NADH + (2S)-2-Isopropyl-3-oxosuccinate  (chloroplast)
   Genes: ATTaz_0_1G71590

9. 2-Oxo-4-methyl-3-carboxypentanoate decarboxylation, EC 1.1.1.85
   (2S)-2-Isopropyl-3-oxosuccinate + 1.47944 prot_G00202 → H+, proton + 4-Methyl-2-oxopentanoate + CO2, carbon dioxide  (chloroplast)
   Genes: ATTaz_0_1G71590

10. 2-Isopropylmalate hydro-lyase (reversible), EC 4.2.1.33
   H2O, water + 2-Isopropylmaleate + 7.76034e-05 prot_G00451 + 0.000159793 prot_G01084 → 2 H+, proton + alpha-Isopropylmalate  (chloroplast)
   Genes: ATTaz_0_2G42030 and ATTaz_0_4G20340

11. 3-Isopropylmalate hydro-lyase (reversible), EC 4.2.1.33
   H2O, water + 2-Isopropylmaleate + 7.76034e-05 prot_G00451 + 0.000159793 prot_G01084 → 2 H+, proton + (2R,3S)-3-Isopropylmalate  (chloroplast)
   Genes: ATTaz_0_2G42030 and ATTaz_0_4G20340

Genes: ATTaz_0_3G45320, ATTaz_0_1G26870, ATTaz_0_1G65360, ATTaz_0_5G29800, ATTaz_0_1G71590, ATTaz_0_2G42030, ATTaz_0_4G20340

Subsystem: MetaCyc:L-leucine biosynthesis